Path2Models BMID000000141288: Phenylalanine metabolism
Organism: Eubacterium eligens (strain ATCC 27750 / VPI C15-48)
8 reactions and 12 genes.
The model assigns no subsystems; reactions are grouped by the KEGG pathway of their KEGG reaction, so a group may be only a fragment of its pathway. Arrows are two-way because the pipeline did not curate directions.

1. L-Phenylalanine:2-oxoglutarate aminotransferase, EC 2.6.1.1, 2.6.1.24, 2.6.1.42, 2.6.1.5, 2.6.1.57, 2.6.1.58, 2.6.1.60, 2.6.1.7, 2.6.1.9
   2-oxoglutarate + L-phenylalanine ⇌ keto-phenylpyruvate + L-glutamate  (intracellular)
   Genes: hisC or EUBELI_RS03025 or MetaCyc_GH1N_628_MONOMER or MetaCyc_GH1N_1118_MONOMER

2. L-phenylalanine:NAD+ oxidoreductase (deaminating), EC 1.4.1.20, 1.4.1.9
   H2O + NAD(+) + L-phenylalanine ⇌ H(+) + NADH(2-) + NH4(+) + keto-phenylpyruvate  (intracellular)
   Genes: EUBELI_RS03025 or hisC

3. (S)-3-hydroxyacyl-CoA:NAD+ oxidoreductase, EC 1.1.1.157, 1.1.1.35
   H(+) + NADH(2-) + 3-oxoadipyl-CoA(5-) ⇌ 3-hydroxyadipyl-CoA + NAD(+)  (intracellular)
   Genes: EUBELI_RS07945 or MetaCyc_GH1N_1652_MONOMER

4. acetaldehyde:NAD+ oxidoreductase (CoA-acetylating), EC 1.2.1.10
   H(+) + NADH(2-) + acetyl-CoA(4-) ⇌ CoA + acetaldehyde + NAD(+)  (intracellular)
   Genes: adhE or MetaCyc_GH1N_427_MONOMER

5. 4-hydroxy-2-oxopentanoate pyruvate-lyase (acetaldehyde-forming), EC 4.1.3.39
   pyruvate + acetaldehyde ⇌ 4-hydroxy-2-oxopentanoate  (intracellular)
   Genes: EUBELI_RS09195

6. Phenylethylalcohol:NAD+ oxidoreductase, EC 1.1.1.1, 1.1.1.90
   H(+) + NADH(2-) + phenylacetaldehyde ⇌ 2-phenylethanol + NAD(+)  (intracellular)
   Genes: MetaCyc_GH1N_428_MONOMER or MetaCyc_GH1N_1489_MONOMER or MetaCyc_GH1N_2053_MONOMER

7. L-Phenylalanine:oxygen oxidoreductase (deaminating), EC 1.4.3.2
   H2O + dioxygen + L-phenylalanine ⇌ NH4(+) + keto-phenylpyruvate + hydrogen peroxide  (intracellular)
   Genes: EUBELI_RS03025 or hisC

8. L-phenylalanine:pyruvate aminotransferase, EC 2.6.1.58
   pyruvate + L-phenylalanine ⇌ keto-phenylpyruvate + L-alanine zwitterion  (intracellular)
   Genes: EUBELI_RS03025 or hisC